SRR9275357.asm1 (Gibbons-Lab/2021_microbiome_course_data): Phosphate and sulfur
Organism: an organism or community that the file does not name
3 reactions.
The model file names no subsystems; reactions are grouped by the subsystem or pathway that their identifiers have in BiGG, VMH, KEGG or MetaCyc, so a group may be only a fragment of its pathway.

reaction | equation | compartment | EC | gene rule | PMID
FDMO3_1: FMN dependent monooxygenase  hexanesulfonate | Flavin mononucleotide reduced C17H21N4O9P + Hexanesulfonate + O2 => FMN C17H19N4O9P + H2O + H+ + Hexanal + Sulfite | cytosol | - | - | -
SULR_1: Sulfite reductase  NADPH2 | 3 H2O + Hydrogen sulfide + 3 NADP+ <=> 5 H+ + 3 NADPH + Sulfite | cytosol | 1.8.1.2 | - | -
FDMO4_1: FMN dependent monooxygenase  taurine | Flavin mononucleotide reduced C17H21N4O9P + O2 + Taurine => Aminoacetaldehyde C2H5NO + FMN C17H19N4O9P + H2O + H+ + Sulfite | cytosol | - | - | -